D-galactose degradation I (Leloir pathway) in an organism or community that the file does not name
Subsystem of PJ (cumbof/muODE), a genome-scale metabolic model of an organism or community that the file does not name. It holds 14 reactions and 7 genes.

1. UDPglucose 4-epimerase (rxn00214_c0), EC 5.1.3.2
   UDP-glucose <=> UDP-galactose  (cytosol)
   Genes: CP102285_1_2035 or CP102285_1_2308
   MetaNetX MNXR105057

2. UDPglucose:alpha-D-galactose-1-phosphate uridylyltransferase (rxn00701_c0), EC 2.7.7.12
   UDP-glucose + D-Galactose 1-phosphate <=> Glucose-1-phosphate + UDP-galactose  (cytosol)
   MetaNetX MNXR105090

3. alpha-D-Glucose 1-phosphate 1,6-phosphomutase (rxn00704_c0), EC 5.4.2.2
   Glucose-1-phosphate <=> D-glucose-6-phosphate  (cytosol)
   Genes: CP102285_1_363
   KEGG R08639; MetaNetX MNXR102548

4. alpha-D-glucose 1,6-phosphomutase (rxn12204_c0), EC 5.4.2.2
   Glucose-1-phosphate <=> beta-D-Glucose 6-phosphate  (cytosol)
   Genes: CP102285_1_363

5. UDP-N-acetyl-D-glucosamine 4-epimerase (rxn00295_c0), EC 5.1.3.2
   UDP-N-acetylglucosamine <=> UDP-N-acetyl-D-galactosamine  (cytosol)
   Genes: CP102285_1_2035 or CP102285_1_2308 or CP102285_1_96
   KEGG R00418; MetaNetX MNXR105027

6. D-Ribose 1,5-phosphomutase (rxn00778_c0), EC 5.4.2.2
   Ribose 1-phosphate <=> ribose-5-phosphate  (cytosol)
   Genes: CP102285_1_363
   MetaNetX MNXR106810

7. D-glucose 1-epimerase (rxn01171_c0), EC 5.1.3.3
   D-Glucose <=> beta-D-Glucose  (cytosol)
   Genes: CP102285_1_3818 or CP102285_1_808

8. dTDPglucose 4-epimerase (rxn02138_c0), EC 5.1.3.2
   dTDPglucose <=> dTDP-galactose  (cytosol)
   Genes: CP102285_1_2035 or CP102285_1_2308
   KEGG R02984; MetaNetX MNXR107867

9. alpha-D-Hexose 1-phosphate 1,6-phosphomutase (rxn02379_c0), EC 5.4.2.2
   alpha-D-Hexose 1-phosphate <=> alpha-D-Hexose 6-phosphate  (cytosol)
   Genes: CP102285_1_363
   KEGG R03319; MetaNetX MNXR108091

10. aldose-1-epimerase (rxn08582_c0), EC 5.1.3.3
   beta D-Galactose <=> Galactose  (cytosol)
   Genes: CP102285_1_3818 or CP102285_1_808
   MetaNetX MNXR99987

11. ATP:D-galactose 1-phosphotransferase (rxn00808_c0), EC 2.7.1.6
   ATP + Galactose => H+ + ADP + D-Galactose 1-phosphate  (cytosol)
   Genes: CP102285_1_806
   KEGG R01092; MetaNetX MNXR99985

12. D-Ribose 1,5-phosphomutase (rxn15115_c0), EC 5.4.2.2
   Ribose 1-phosphate <=> alpha-D-Ribose 5-phosphate  (cytosol)
   Genes: CP102285_1_363

13. ATP:D-galactose 1-phosphotransferase (rxn15120_c0), EC 2.7.1.6
   ATP + beta D-Galactose => H+ + ADP + D-Galactose 1-phosphate  (cytosol)
   Genes: CP102285_1_806

14. ATP:D-galactose 1-phosphotransferase (rxn15121_c0), EC 2.7.1.6
   ATP + alpha-D-Galactose => H+ + ADP + D-Galactose 1-phosphate  (cytosol)
   Genes: CP102285_1_806

Genes: CP102285_1_2035, CP102285_1_2308, CP102285_1_96, CP102285_1_363, CP102285_1_806, CP102285_1_3818, CP102285_1_808